Glycolysis / Gluconeogenesis in Streptococcus sp. HSISS3
Subsystem of 1316412.3 (emmamglass/PATHGENN), a genome-scale metabolic model of Streptococcus sp. HSISS3. It holds 27 reactions and 40 genes.
The model file names no subsystems; reactions are grouped by the subsystem or pathway that their identifiers have in BiGG, VMH, KEGG or MetaCyc, so a group may be only a fragment of its pathway.
The model names genes by KEGG entries, such as ssv:SSU98_0443. These are probably homologs, not this organism's own genes.

- D-Glucose <-> beta-D-Glucose in the cytosol. Aldose 1-epimerase (EC 5.1.3.3), encoded by ssv:SSU98_0443 or stj:SALIVA_1401.
- ATP + beta-D-Glucose <-> ADP + H+ + beta-D-Glucose 6-phosphate in the cytosol. Glucokinase (EC 2.7.1.1, 2.7.1.2), encoded by lam:LA2_04665 or lcr:LCRIS_00900 or ssr:SALIVB_1305.
- D-glucose-6-phosphate <-> beta-D-Glucose 6-phosphate in the cytosol. Glucose-6-Phosphate Isomerase (EC 5.1.3.15, 5.3.1.9), encoded by stf:Ssal_01987 or eio:H9L01_02140.
- beta-D-Glucose 6-phosphate <-> D-fructose-6-phosphate in the cytosol. Glucose-6-Phosphate Isomerase (EC 5.3.1.9), encoded by stf:Ssal_01987 or eio:H9L01_02140.
- Salicin-6P + H2O <-> Saligenin + beta-D-Glucose 6-phosphate in the cytosol. Salicin 6-phosphate glucohydrolase (EC 3.2.1.86), encoded by sof:NCTC11214_02786 or seqi:A6J79_00955.
- Arbutin-6P + H2O <-> Quinol + beta-D-Glucose 6-phosphate in the cytosol. Arbutin 6-phosphate glucohydrolase (EC 3.2.1.86), encoded by sof:NCTC11214_02786 or seqi:A6J79_00955.
- Ethanol + NAD <-> NADH + H+ + Acetaldehyde in the cytosol. ALCOHOL-DEHYDROG-RXN (EC 1.1.1.1, 1.1.1.71), encoded by ene:ENT_01630 or ste:STER_0949 or ssr:SALIVB_2019 or seqi:A6J79_02320 or ssah:HSISS4_01053.
- ATP + ALPHA-D-GLUCOSE <-> ADP + H+ + 6-O-phosphonato-alpha-D-glucopyranose in the cytosol. ATP:alpha-D-glucose 6-phosphotransferase (EC 2.7.1.1, 2.7.1.2), encoded by lam:LA2_04665 or lcr:LCRIS_00900 or ssr:SALIVB_1305.
- 6-O-phosphonato-alpha-D-glucopyranose <-> 6-O-phosphonato-beta-D-fructofuranose in the cytosol. RXN-6182 (EC 5.3.1.9), encoded by stf:Ssal_01987 or eio:H9L01_02140.
- ATP + 6-O-phosphonato-beta-D-fructofuranose <-> ADP + H+ + 1,6-di-O-phosphonato-beta-D-fructofuranose in the cytosol. 6-phosphofructokinase (EC 2.7.1.11), encoded by ssr:SALIVB_1192.
- 1,6-di-O-phosphonato-beta-D-fructofuranose <-> Glycerone-phosphate + Glyceraldehyde3-phosphate in the cytosol. 1,6-Diphosphofructose aldolase (EC 4.1.2.13), encoded by ssr:SALIVB_2030.
- Glyceraldehyde3-phosphate <-> Glycerone-phosphate in the cytosol. Triosephosphate Isomerase (EC 5.3.1.1), encoded by stf:Ssal_01675.
- NAD + Phosphate + Glyceraldehyde3-phosphate <-> 1,3-Bisphospho-D-glycerate + NADH + H+ in the cytosol. 3-phosphoglyceraldehyde dehydrogenase (EC 1.2.1.12, 1.2.1.59), encoded by ssr:SALIVB_1917.
- ATP + 3-Phosphoglycerate <-> ADP + 1,3-Bisphospho-D-glycerate in the cytosol. 3-PGK (EC 2.7.2.3), encoded by dsd:GD606_04755 or ssr:SALIVB_1914.
- H2O + NADP + Glyceraldehyde3-phosphate <-> NADPH + 2 H+ + 3-Phosphoglycerate in the cytosol. D-glyceraldehyde 3-phosphate:NADP+ oxidoreductase (EC 1.2.1.9), encoded by stc:str1263 or ssr:SALIVB_1283.
- 3-Phosphoglycerate <-> 2-Phospho-D-glycerate in the cytosol. 2-Phospho-D-glycerate 2,3-phosphomutase (EC 5.4.2.1, 5.4.2.11, 5.4.2.12), encoded by seqi:A6J79_07920 or ssa:SSA_0688 or ssah:HSISS4_00897.
- 2-Phospho-D-glycerate <-> H2O + Phosphoenolpyruvate in the cytosol. 14-3-2-protein (EC 4.2.1.11), encoded by seqi:A6J79_06150.
- ADP + Phosphoenolpyruvate + H+ <-> ATP + Pyruvate in the cytosol. ATP:pyruvate 2-O-phosphotransferase (EC 2.7.1.40), encoded by ssr:SALIVB_1191.
- L-Lactate + NAD <-> NADH + Pyruvate + H+ in the cytosol. (S)-Lactate:NAD+ oxidoreductase (EC 1.1.1.27), encoded by stj:SALIVA_0655 or ssr:SALIVB_0824.
- Pyruvate + TPP + H+ -> CO2 + 2-Hydroxyethyl-ThPP in the cytosol. pyruvate dehydrogenase E1 component alpha subunit (EC 1.2.4.1, 2.2.1.6, 4.1.1.1), encoded by strs:SSAL8618_05735 or stj:SALIVA_1941 or ssah:HSISS4_00911 or ssah:HSISS4_01774 or seqi:A6J79_08000.
- Lipoamide + 2-Hydroxyethyl-ThPP <-> TPP + S-Acetyldihydrolipoamide in the cytosol. 2-(alpha-Hydroxyethyl)thiamine diphosphate:lipoamide (EC 1.2.4.1), encoded by ssah:HSISS4_00911 or seqi:A6J79_08000.
- Acetyl-CoA + Dihydrolipoamide <-> CoA + S-Acetyldihydrolipoamide in the cytosol. DIHYDLIPACETRANS-RXN (EC 2.3.1.12), encoded by ssah:HSISS4_00913.
- Protein N-pros-phosphohistidine + ALPHA-D-GLUCOSE <-> Protein histidine + 6-O-phosphonato-alpha-D-glucopyranose in the cytosol. Protein-N(pai)-phosphohistidine:sugar N(pai)-phosphotransferase (EC 2.7.1.69), encoded by sie:SCIM_1566 or lde:LDBND_1701.
- Salicin + Protein N-pros-phosphohistidine <-> Salicin-6P + Protein histidine in the cytosol. Protein-N(pai)-phosphohistidine:sugar N(pai)-phosphotransferase (EC 2.7.1.69), encoded by lde:LDBND_1701.
- Ursin + Protein N-pros-phosphohistidine <-> Arbutin-6P + Protein histidine in the cytosol. Protein-N(pai)-phosphohistidine:sugar N(pai)-phosphotransferase (EC 2.7.1.69), encoded by lde:LDBND_1701.
- Dihydrolipoamide-E + NAD <-> Enzyme N6-(lipoyl)lysine + NADH + H+ in the cytosol. Enzyme N6-(Dihydrolipoyl)Lysine:Nad+ Oxidoreductase; Dihydrolipoyl Dehydrogenase (EC 1.8.1.4), encoded by strs:SSAL8618_05325.
- Glucose-1-phosphate <-> D-glucose-6-phosphate in the cytosol. Phosphoglucomutase (EC 5.4.2.2, 5.4.2.5), encoded by stj:SALIVA_1246 or salx:SALLE_v1c03860.